Transport in Butyrivibrio sp. CAG:318
Subsystem of 1262761.0 (lanl/friendlyNets), a genome-scale metabolic model of Butyrivibrio sp. CAG:318. It holds 73 reactions and 66 genes.
The model file names no subsystems; reactions are grouped by the subsystem or pathway that their identifiers have in BiGG, VMH, KEGG or MetaCyc, so a group may be only a fragment of its pathway.

1. L-methionine R-oxide transport via ABC system (rxn05614_c0)
   L-methionine R-oxide [extracellular space] + H2O [cytosol] + ATP [cytosol] → L-methionine R-oxide [cytosol] + ADP [cytosol] + Phosphate [cytosol] + H+ [cytosol]
   Genes: CDC39346.1

2. Lead (Pb+2) ABC transporter (rxn10344_c0)
   Pb [cytosol] + H2O [cytosol] + ATP [cytosol] → Pb [extracellular space] + ADP [cytosol] + Phosphate [cytosol] + H+ [cytosol]
   Genes: CDC36929.1 or CDC35952.1 or CDC36943.1

3. salicin transport via PEP:Pyr PTS (rxn05647_c0)
   Salicin [extracellular space] + Phosphoenolpyruvate [cytosol] ⇌ Salicin-6P [cytosol] + Pyruvate [cytosol]
   Genes: CDC38913.1

4. D-glucosamine transport via PEP:Pyr PTS (rxn05569_c0)
   GLUM [extracellular space] + Phosphoenolpyruvate [cytosol] ⇌ D-Glucosamine phosphate [cytosol] + Pyruvate [cytosol]
   Genes: CDC38913.1

5. D-fructose transport via PEP:Pyr PTS (rxn05560_c0)
   D-Fructose [extracellular space] + Phosphoenolpyruvate [cytosol] ⇌ D-fructose-1-phosphate [cytosol] + Pyruvate [cytosol]
   Genes: CDC38916.1 or CDC38916.1 or CDC38913.1 or CDC38916.1

6. mannitol transport via PEP:Pyr PTS (rxn05617_c0)
   D-Mannitol [extracellular space] + Phosphoenolpyruvate [cytosol] ⇌ D-mannitol-1-phosphate [cytosol] + Pyruvate [cytosol]
   Genes: CDC38913.1

7. maltose transport via PEP:Pyr PTS (rxn05607_c0)
   Maltose [extracellular space] + Phosphoenolpyruvate [cytosol] ⇌ maltose-6-phosphate [cytosol] + Pyruvate [cytosol]
   Genes: CDC38913.1

8. sucrose transport via PEP:Pyr PTS (rxn05655_c0)
   Sucrose [extracellular space] + Phosphoenolpyruvate [cytosol] ⇌ 6-Phosphosucrose [cytosol] + Pyruvate [cytosol]
   Genes: CDC38913.1

9. Galactitol transport via PEP:Pyr PTS (rxn05567_c0)
   Dulcose [extracellular space] + Phosphoenolpyruvate [cytosol] ⇌ Galactitol 1-phosphate [cytosol] + Pyruvate [cytosol]
   Genes: CDC38913.1

10. N-Acetyl-D-glucosamine transport via PEP:Pyr PTS (rxn05485_c0)
   N-Acetyl-D-glucosamine [extracellular space] + Phosphoenolpyruvate [cytosol] ⇌ N-Acetyl-D-glucosamine 6-phosphate [cytosol] + Pyruvate [cytosol]
   Genes: CDC38913.1

11. arbutin transport via PEP:Pyr PTS (rxn05501_c0)
   Ursin [extracellular space] + Phosphoenolpyruvate [cytosol] ⇌ Arbutin-6P [cytosol] + Pyruvate [cytosol]
   Genes: CDC38913.1

12. D-sorbitol transport via PEP:Pyr PTS (periplasm) (rxn09242_c0)
   Sorbitol [extracellular space] + Phosphoenolpyruvate [cytosol] ⇌ Sorbitol 6-phosphate [cytosol] + Pyruvate [cytosol]
   Genes: CDC38913.1

13. D-mannose transport via PEP:Pyr PTS (rxn05610_c0)
   D-Mannose [extracellular space] + Phosphoenolpyruvate [cytosol] ⇌ D-mannose-6-phosphate [cytosol] + Pyruvate [cytosol]
   Genes: CDC38913.1

14. D-glucose transport via PEP:Pyr PTS (rxn05226_c0)
   D-Glucose [extracellular space] + Phosphoenolpyruvate [cytosol] ⇌ D-glucose-6-phosphate [cytosol] + Pyruvate [cytosol]
   Genes: CDC38913.1 or CDC38914.1 or CDC35889.1

15. trehalose transport via PEP:Pyr PTS (rxn02005_c0)
   TRHL [extracellular space] + Phosphoenolpyruvate [cytosol] ⇌ Trehalose 6-phosphate [cytosol] + Pyruvate [cytosol]
   Genes: CDC38913.1

16. Na+/Proline-L symporter (rxn05221_c0)
   L-Proline [extracellular space] + Na+ [extracellular space] ⇌ L-Proline [cytosol] + Na+ [cytosol]
   Genes: CDC35775.1

17. Cadmium-translocating P-type ATPase (rxn05516_c0), EC 3.6.3.3, 3.6.3.46, 3.A.3.-.-
   Cd2+ [cytosol] + H2O [cytosol] + ATP [cytosol] → Cd2+ [extracellular space] + ADP [cytosol] + Phosphate [cytosol] + H+ [cytosol]
   Genes: CDC36929.1 or CDC35952.1 or CDC36943.1

18. Cob(1)alamin transport via ABC system (periplasm) (rxn08192_c0), EC 3.6.3.33
   Cbl [extracellular space] + H2O [cytosol] + ATP [cytosol] → Cbl [cytosol] + ADP [cytosol] + Phosphate [cytosol] + H+ [cytosol]
   Genes: CDC37068.1

19. Na+/glutamate symport (rxn05298_c0)
   L-Glutamate [extracellular space] + Na+ [extracellular space] ⇌ L-Glutamate [cytosol] + Na+ [cytosol]
   Genes: CDC37489.1

20. calcium transport in/out via proton antiporter (rxn05514_c0), EC 2.A.19.-.-
   Ca2+ [cytosol] + H+ [extracellular space] ⇌ Ca2+ [extracellular space] + H+ [cytosol]
   Genes: CDC40131.1

21. nonpolar-amino-acid-transporting ATPase (rxn05161_c0), EC 3.6.3.22
   L-Leucine [extracellular space] + H2O [cytosol] + ATP [cytosol] → L-Leucine [cytosol] + ADP [cytosol] + Phosphate [cytosol] + H+ [cytosol]
   Genes: CDC36288.1 or CDC36289.1 or CDC36285.1 or CDC36287.1 or CDC36286.1

22. chromate transport out via proton antiport (rxn05526_c0), EC 2.A.51.-.-
   chromate [cytosol] + H+ [extracellular space] ⇌ chromate [extracellular space] + H+ [cytosol]
   Genes: CDC39865.1

23. Ammonia transport via diffusion (rxn05466_c0)
   NH3 [extracellular space] ⇌ NH3 [cytosol]
   Genes: CDC38931.1

24. potassium irreversible transport via proton symporter (rxn05595_c0), EC 2.A.37.-.-
   K+ [extracellular space] + H+ [extracellular space] ⇌ K+ [cytosol] + H+ [cytosol]
   Genes: CDC38386.1 or CDC38390.1

25. phosphate-transporting ATPase (rxn05145_c0), EC 3.6.3.27, 3.A.1.7.-, 7.3.2.1
   Phosphate [extracellular space] + H2O [cytosol] + ATP [cytosol] → ADP [cytosol] + 2 Phosphate [cytosol] + H+ [cytosol]
   Genes: CDC37041.1 or CDC36679.1 or CDC36949.1 or CDC38720.1 or CDC38609.1 or CDC36554.1 or CDC37044.1 or CDC37047.1 or CDC37050.1

26. nonpolar-amino-acid-transporting ATPase (rxn05219_c0), EC 3.6.3.22
   L-Methionine [extracellular space] + H2O [cytosol] + ATP [cytosol] → L-Methionine [cytosol] + ADP [cytosol] + Phosphate [cytosol] + H+ [cytosol]
   Genes: CDC39347.1 or CDC39346.1

27. zinc transport via ABC system (rxn05150_c0), EC 3.A.1.15.-, 7.2.2.s
   Zn2+ [extracellular space] + H2O [cytosol] + ATP [cytosol] → Zn2+ [cytosol] + ADP [cytosol] + Phosphate [cytosol] + H+ [cytosol]
   Genes: CDC37462.1 or CDC37464.1 or CDC37460.1

28. spermidine transport via ABC system (rxn05175_c0), EC 3.6.3.31
   Spermidine [extracellular space] + H2O [cytosol] + ATP [cytosol] → Spermidine [cytosol] + ADP [cytosol] + Phosphate [cytosol] + H+ [cytosol]
   Genes: CDC38406.1 or CDC39153.1 or CDC38402.1 or CDC39157.1 or CDC39156.1 or CDC39154.1 or CDC38405.1 or CDC39156.1 or CDC39157.1 or CDC38404.1

29. D-xylose transport in via proton symport (rxn05671_c0)
   Xylose [extracellular space] + H+ [extracellular space] ⇌ Xylose [cytosol] + H+ [cytosol]
   Genes: CDC36516.1

30. D-methionine transport via ABC system (rxn05183_c0), EC 7.4.2.j
   D-Methionine [extracellular space] + H2O [cytosol] + ATP [cytosol] → D-Methionine [cytosol] + ADP [cytosol] + Phosphate [cytosol] + H+ [cytosol]
   Genes: CDC39346.1

31. putrescine transport via ABC system (rxn05163_c0), EC 3.6.3.31
   Putrescine [extracellular space] + H2O [cytosol] + ATP [cytosol] → ADP [cytosol] + Phosphate [cytosol] + H+ [cytosol] + Putrescine [cytosol]
   Genes: CDC38406.1 or CDC39153.1 or CDC38402.1 or CDC39157.1 or CDC39156.1 or CDC39154.1 or CDC38405.1 or CDC39156.1 or CDC39157.1 or CDC38404.1

32. riboflavin transport in via proton symport (rxn05645_c0)
   Riboflavin [extracellular space] + H+ [extracellular space] ⇌ H+ [cytosol] + Riboflavin [cytosol]
   Genes: CDC37772.1

33. iron (II) transport via diffusion (extracellular to periplasm) (rxn08475_c0)
   Fe2+ [cytosol] ⇌ Fe2+ [extracellular space]
   Genes: CDC36953.1 or CDC37095.1

34. Maltose-ABC transport (rxn05170_c0), EC 3.6.3.18, 3.6.3.19, 3.A.1.1.-
   H2O [cytosol] + ATP [cytosol] + Maltose [extracellular space] → ADP [cytosol] + Phosphate [cytosol] + H+ [cytosol] + Maltose [cytosol]
   Genes: CDC36370.1 or CDC37437.1 or CDC39219.1 or CDC39220.1 or CDC36368.1 or CDC37434.1 or CDC37440.1

35. ATP phosphohydrolase (ferric-ion-transporting) (rxn05195_c0), EC 3.6.3.30, 7.2.2.e
   fe3 [extracellular space] + H2O [cytosol] + ATP [cytosol] → fe3 [cytosol] + ADP [cytosol] + Phosphate [cytosol] + H+ [cytosol]
   Genes: CDC37066.1

36. Proton sodium antiport (rxn05209_c0)
   H+ [cytosol] + Na+ [extracellular space] ⇌ H+ [extracellular space] + Na+ [cytosol]
   Genes: CDC36006.1 or CDC39134.1 or CDC36006.1 or CDC39134.1 or CDC35929.1 or CDC40131.1

37. cobalt (Co+2) transport via diffusion (extracellular to periplasm) (rxn08241_c0)
   Co2+ [cytosol] ⇌ Co2+ [extracellular space]
   Genes: CDC40016.1

38. L-methionine S-oxide transport via ABC system (rxn05613_c0)
   L-Methionine S-oxide [extracellular space] + H2O [cytosol] + ATP [cytosol] → ADP [cytosol] + Phosphate [cytosol] + H+ [cytosol] + L-Methionine S-oxide [cytosol]
   Genes: CDC39346.1

39. Mercury (Hg+2) ABC transporter (periplasm) (rxn08715_c0)
   Hg2+ [cytosol] + H2O [cytosol] + ATP [cytosol] → Hg2+ [extracellular space] + ADP [cytosol] + Phosphate [cytosol] + H+ [cytosol]
   Genes: CDC36929.1 or CDC35952.1 or CDC36943.1

40. phosphate transport in/out via three Na+ symporter (rxn05313_c0), EC 2.A.58.-.-
   Phosphate [extracellular space] + 3 Na+ [extracellular space] ⇌ Phosphate [cytosol] + 3 Na+ [cytosol]
   Genes: CDC37036.1 or CDC37764.1

41. sulfate transport in via proton symport (rxn05651_c0), EC 2.A.53.-.-
   Sulfate [extracellular space] + H+ [extracellular space] ⇌ Sulfate [cytosol] + H+ [cytosol]
   Genes: CDC35992.1

42. nonpolar-amino-acid-transporting ATPase (rxn05179_c0), EC 3.6.3.22
   L-Isoleucine [extracellular space] + H2O [cytosol] + ATP [cytosol] → ADP [cytosol] + Phosphate [cytosol] + H+ [cytosol] + L-Isoleucine [cytosol]
   Genes: CDC36287.1 or CDC36286.1 or CDC36288.1 or CDC36289.1 or CDC36285.1

43. Biotin ABC transporter (rxn05223_c0)
   BIOT [extracellular space] + H2O [cytosol] + ATP [cytosol] → ADP [cytosol] + Phosphate [cytosol] + H+ [cytosol] + BIOT [cytosol]
   Genes: CDC37057.1

44. Vitamin ABC transport (rxn05187_c0)
   Vitamin B12 [extracellular space] + H2O [cytosol] + ATP [cytosol] → Vitamin B12 [cytosol] + ADP [cytosol] + Phosphate [cytosol] + H+ [cytosol]
   Genes: CDC37068.1

45. Uracil permease (rxn05197_c0), EC 2.A.40.-.-
   Uracil [extracellular space] + H+ [extracellular space] ⇌ H+ [cytosol] + Uracil [cytosol]
   Genes: CDC36575.1

46. nonpolar-amino-acid-transporting ATPase (rxn05168_c0), EC 3.6.3.22
   L-Valine [extracellular space] + H2O [cytosol] + ATP [cytosol] → ADP [cytosol] + Phosphate [cytosol] + H+ [cytosol] + L-Valine [cytosol]
   Genes: CDC36287.1 or CDC36286.1 or CDC36288.1 or CDC36289.1 or CDC36285.1

47. thiamine transport via ABC system (rxn05177_c0), EC 7.6.2.p
   Thiamin [extracellular space] + H2O [cytosol] + ATP [cytosol] → ADP [cytosol] + Phosphate [cytosol] + H+ [cytosol] + Thiamin [cytosol]
   Genes: CDC38693.1 or CDC38697.1 or CDC38695.1

48. Adenosylcobalamin transport via ABC system (periplasm) (rxn08070_c0), EC 3.6.3.33
   Calomide [extracellular space] + H2O [cytosol] + ATP [cytosol] → Calomide [cytosol] + ADP [cytosol] + Phosphate [cytosol] + H+ [cytosol]
   Genes: CDC37068.1

49. H2Ot5 (rxn05319_c0)
   H2O [cytosol] → H2O [extracellular space]

50. CO2 transporter via diffusion (rxn05467_c0)
   CO2 [extracellular space] ⇌ CO2 [cytosol]

51. ADNt2r (rxn05318_c0)
   H+ [extracellular space] + Adenosine [extracellular space] → H+ [cytosol] + Adenosine [cytosol]

52. NMN permease (periplasm) (rxn08995_c0)
   Nicotinamide ribonucleotide [extracellular space] → Nicotinamide ribonucleotide [cytosol]

53. Transport of 7,8-diaminononanoate, extracellular (rxn09689_c0)
   7-8-Diaminononanoate [cytosol] + H+ [cytosol] → H+ [extracellular space] + 7-8-Diaminononanoate [extracellular space]

54. Transport of deoxyadenosine, extracellular (rxn05317_c0)
   H+ [extracellular space] + Deoxyadenosine [extracellular space] → H+ [cytosol] + Deoxyadenosine [cytosol]

55. Dephospho-CoA transporter (rxn13781_c0)
   2 H+ [extracellular space] + Dephospho-CoA [extracellular space] → 2 H+ [cytosol] + Dephospho-CoA [cytosol]

56. Heme transport via ABC system (rxn05148_c0)
   H2O [cytosol] + ATP [cytosol] + Heme [extracellular space] → ADP [cytosol] + Phosphate [cytosol] + Heme [cytosol] + H+ [cytosol]

57. L-lysine transport in via proton symport (periplasm) (rxn08854_c0)
   L-Lysine [extracellular space] + H+ [extracellular space] → L-Lysine [cytosol] + H+ [cytosol]

58. NADP transporter (rxn13360_c0)
   NADP [extracellular space] → NADP [cytosol]

59. manganese transport in via proton symport (rxn05618_c0), EC 2.A.55.-.-
   Mn2+ [extracellular space] + H+ [extracellular space] → Mn2+ [cytosol] + H+ [cytosol]

60. Transport of 8-amino-7-oxononanoate, extracellular (rxn09701_c0)
   H+ [extracellular space] + 8-Amino-7-oxononanoate [extracellular space] → H+ [cytosol] + 8-Amino-7-oxononanoate [cytosol]

61. folate transport via proton simport (rxn05255_c0)
   H+ [extracellular space] + Folate [extracellular space] → H+ [cytosol] + Folate [cytosol]

62. oligopeptide-transporting ATPase (rxn05543_c0), EC 3.6.3.23, 3.A.1.5.-
   H2O [cytosol] + ATP [cytosol] + Ala-His [extracellular space] → ADP [cytosol] + Phosphate [cytosol] + H+ [cytosol] + Ala-His [cytosol]

63. 1,2 diacylglycerol transport via flipping (periplasm to cytoplasm, n-C18:0) (rxn07917_c0)
   1,2-Diacyl-sn-glycerol dioctadecanoyl [extracellular space] → 1,2-Diacyl-sn-glycerol dioctadecanoyl [cytosol]

64. Reduced glutathione via ABC system (periplasm) (rxn08676_c0), EC 7.4.2.i
   H2O [cytosol] + ATP [cytosol] + GSH [extracellular space] → ADP [cytosol] + Phosphate [cytosol] + GSH [cytosol] + H+ [cytosol]

65. Chloride/proton antiport (rxn08233_c0)
   H+ [cytosol] + 2 Cl- [extracellular space] → H+ [extracellular space] + 2 Cl- [cytosol]

66. TRANS-RXNBWI-115525 (rxn29260_c0)
   H+ [cytosol] + fe3 [extracellular space] → H+ [extracellular space] + fe3 [cytosol]

67. Copper transport via ABC system (rxn10481_c0)
   Cu2+ [extracellular space] + H2O [cytosol] + ATP [cytosol] → Cu2+ [cytosol] + ADP [cytosol] + Phosphate [cytosol] + H+ [cytosol]
   Genes: CDC36929.1 or CDC35952.1 or CDC36943.1

68. Copper-transporting ATPase (rxn05528_c0), EC 3.6.3.-, 3.6.3.4, 3.A.3.-.-
   H2O [cytosol] + ATP [cytosol] + Cu2+ [cytosol] → ADP [cytosol] + Phosphate [cytosol] + Cu2+ [extracellular space] + H+ [cytosol]
   Genes: CDC36929.1 or CDC35952.1 or CDC36943.1

69. magnesium transport in/out via permease (no H+) (rxn05616_c0), EC 1.A.35.-.-
   Mg [cytosol] ⇌ Mg [extracellular space]
   Genes: CDC40016.1

70. Mg2+-importing ATPase (rxn08924_c0), EC 3.6.3.2, 7.2.2.m
   H2O [cytosol] + ATP [cytosol] + Mg [extracellular space] → ADP [cytosol] + Phosphate [cytosol] + H+ [cytosol] + Mg [cytosol]

71. magnesium (Mg+2) transport in/out via proton antiport (periplasm) (rxn08921_c0)
   2 H+ [cytosol] + Mg [extracellular space] → 2 H+ [extracellular space] + Mg [cytosol]

72. cytochrome-aa oxidase (2 protons translocated) (rxn14424_c0)
   cytochrome-aa-red [cytosol] + 0.5 O2 [cytosol] + 4 H+ [cytosol] → cytochrome-aa-ox [cytosol] + H2O [cytosol] + 2 H+ [extracellular space]

73. cytochrome-aa reductase (menaquinol: 2 protons) (rxn14423_c0)
   Menaquinol 8 [cytosol] + cytochrome-aa-ox [cytosol] → 2 H+ [extracellular space] + Menaquinone 8 [cytosol] + cytochrome-aa-red [cytosol]

Genes: CDC39346.1, CDC36929.1, CDC35952.1, CDC36943.1, CDC38913.1, CDC35775.1, CDC37068.1, CDC38916.1, CDC37489.1, CDC40131.1, CDC36288.1, CDC36289.1, CDC36285.1, CDC36287.1, CDC36286.1, CDC39865.1, CDC38931.1, CDC38386.1, CDC38390.1, CDC37041.1, CDC36679.1, CDC36949.1, CDC38720.1, CDC38609.1, CDC36554.1, CDC37044.1, CDC37047.1, CDC37050.1, CDC39347.1, CDC37462.1, CDC37464.1, CDC37460.1, CDC38406.1, CDC39153.1, CDC38402.1, CDC39157.1, CDC39156.1, CDC39154.1, CDC38405.1, CDC38404.1, CDC36516.1, CDC37772.1, CDC36953.1, CDC37095.1, CDC36370.1, CDC37437.1, CDC39219.1, CDC39220.1, CDC36368.1, CDC37434.1, CDC37440.1, CDC37066.1, CDC36006.1, CDC39134.1, CDC35929.1, CDC40016.1, CDC38914.1, CDC35889.1, CDC37036.1, CDC37764.1, CDC35992.1, CDC37057.1, CDC36575.1, CDC38693.1, CDC38697.1, CDC38695.1